Gut microbiome atlas model msp_0964: Peptidoglycan biosynthesis
Organism: [Clostridium] sp. CAG:571 (metagenomic species pangenome msp_0964)
10 reactions.
The model file names no subsystems; reactions are grouped by the subsystem or pathway that their identifiers have in BiGG, VMH, KEGG or MetaCyc, so a group may be only a fragment of its pathway.

1. UDP-N-acetylmuramoyl-L-alanyl-D-glutamate:L-lysine ligase (rxn02009), EC 6.3.2.7
   ATP + L-Lysine + UDP-N-acetylmuramoyl-L-alanyl-D-glutamate -> ADP + Phosphate + H+ + UDP-N-acetylmuramoyl-L-alanyl-D-glutamyl-L-lysine  (cytosol)

2. UDP-N-acetylmuramoyl-L-alanyl-D-glutamyl-L-lysine:alanyl-D-alanine (rxn03140), EC 6.3.2.10
   ATP + Ala-Ala + UDP-N-acetylmuramoyl-L-alanyl-D-glutamyl-L-lysine -> ADP + Phosphate + H+ + UDP-N-acetylmuramoyl-L-alanyl-D-glutamyl-L-lysyl-D-alanyl-D-alanine  (cytosol)

3. UDP-N-acetylmuramoyl-L-alanyl-D-glutamate:L-lysine ligase (rxn02010), EC 6.3.2.7
   ATP + L-Lysine + UDP-N-acetylmuramoyl-L-alanyl-D-glutamate -> ADP + Phosphate + H+ + UDP-N-acetylmuramoyl-L-alanyl-gamma-D-glutamyl-L-lysine  (cytosol)

4. UDP-N-acetylmuramoyl-L-alanyl-D-glutamyl-L-lysine:alanyl-D-alanine (rxn03141), EC 6.3.2.10
   ATP + Ala-Ala + UDP-N-acetylmuramoyl-L-alanyl-gamma-D-glutamyl-L-lysine -> ADP + Phosphate + H+ + UDPMurAc(oyl-L-Ala-D-gamma-Glu-L-Lys-D-Ala-D-Ala)  (cytosol)

5. UDPMurAc(oyl-L-Ala-D-gamma-Glu-L-Lys-D-Ala-D-Ala):undecaprenyl- (rxn03903), EC 2.7.8.13
   Undecaprenylphosphate + UDPMurAc(oyl-L-Ala-D-gamma-Glu-L-Lys-D-Ala-D-Ala) <-> UMP + MurAc(oyl-L-Ala-D-gamma-Glu-L-Lys-D-Ala-D-Ala)-diphospho- undecaprenol  (cytosol)

6. UDPMurAc(oyl-L-Ala-D-gamma-Glu-L-Lys-D-Ala-D-Ala):undecaprenyl- (rxn03904), EC 2.7.8.13
   Undecaprenylphosphate + UDP-N-acetylmuramoyl-L-alanyl-D-glutamyl-6-carboxy-L-lysyl-D-alanyl- D-alanine <-> UMP + Undecaprenyl-diphospho-N-acetylmuramoyl-L-alanyl-D-glutamyl-meso-2-6-diaminopimeloyl-D-alanyl-D-alanine  (cytosol)

7. UDP-N-acetylglucosamine-N-acetylmuramyl-(pentapeptide)pyrophosphoryl-undecaprenol N-acetylglucosamine transferase (rxn03408), EC 2.4.1.227
   UDP-N-acetylglucosamine + Undecaprenyl-diphospho-N-acetylmuramoyl-L-alanyl-D-glutamyl-meso-2-6-diaminopimeloyl-D-alanyl-D-alanine <-> UDP + Undecaprenyl-diphospho-N-acetylmuramoyl--N-acetylglucosamine-L-ala-D-glu-meso-2-6-diaminopimeloyl-D-ala-D-ala  (cytosol)

8. UDP-N-acetylglucosamine-N-acetylmuramyl-(pentapeptide)pyrophosphoryl-undecaprenol N-acetylglucosamine transferase (rxn03933), EC 2.4.1.227
   UDP-N-acetylglucosamine + MurAc(oyl-L-Ala-D-gamma-Glu-L-Lys-D-Ala-D-Ala)-diphospho- undecaprenol <-> UDP + Undecaprenyl-diphospho-N-acetylmuramoyl-(N-acetylglucosamine)-L-alanyl-gamma-D-glutamyl-L-lysyl-D-alanyl-D-alanine  (cytosol)

9. Undecaprenyl-diphospho-N-acetylmuramoyl-(N-acetylglucosamine)- (rxn03407), EC 6.3.1.2
   ATP + NH3 + Undecaprenyl-diphospho-N-acetylmuramoyl-(N-acetylglucosamine)-L-alanyl-gamma-D-glutamyl-L-lysyl-D-alanyl-D-alanine -> ADP + Phosphate + H+ + Undecaprenyl-diphospho-N-acetylmuramoyl-(N-acetylglucosamine)-L-alanyl-D-isoglutaminyl-L-lysyl-D-alanyl-D-alanine  (cytosol)

10. Undecaprenyl-diphosphate phosphohydrolase (rxn03901), EC 3.6.1.27
   H2O + Bactoprenyl diphosphate -> Phosphate + H+ + Undecaprenylphosphate  (cytosol)